Cardiolipin Biosynthesis CL(20:3(11Z,14Z,17Z)/22:5(4Z,7Z,10Z,13Z,16Z)/22:6(4Z,7Z,10Z,13Z,16Z,19Z)/22:6(4Z,7Z,10Z,13Z,16Z,19Z)) (SMP0253905)

Organism: Homo sapiens
Category: Metabolite Pathway / Metabolic

Summary:
Cardiolipin (CL) is an important component of the inner mitochondrial membrane where it constitutes about 20% of the total lipid composition. It is essential for the optimal function of numerous enzymes that are involved in mitochondrial energy metabolism (Wikipedia). Cardiolipin biosynthesis occurs mainly in the mitochondria, but there also exists an alternative synthesis route for CDP-diacylglycerol that takes place in the endoplasmic reticulum. This second route may supplement this pathway. All membrane-localized enzymes are coloured dark green in the image. First, dihydroxyacetone phosphate (or glycerone phosphate) from glycolysis is used by the cytosolic enzyme glycerol-3-phosphate dehydrogenase [NAD(+)] to synthesize sn-glycerol 3-phosphate. Second, the mitochondrial outer membrane enzyme glycerol-3-phosphate acyltransferase esterifies an acyl-group to the sn-1 position of sn-glycerol 3-phosphate to form 1-acyl-sn-glycerol 3-phosphate (lysophosphatidic acid or LPA). Third, the enzyme 1-acyl-sn-glycerol-3-phosphate acyltransferase converts LPA into phosphatidic acid (PA or 1,2-diacyl-sn-glycerol 3-phosphate) by esterifying an acyl-group to the sn-2 position of the glycerol backbone. PA is then transferred to the inner mitochondrial membrane to continue cardiolipin synthesis. Fourth, magnesium-dependent phosphatidate cytidylyltransferase catalyzes the conversion of PA into CDP-diacylglycerol. Fifth, CDP-diacylglycerol--glycerol-3-phosphate 3-phosphatidyltransferase synthesizes phosphatidylglycerophosphate (PGP). Sixth, phosphatidylglycerophosphatase and protein-tyrosine phosphatase dephosphorylates PGP to form phosphatidylglycerol (PG). Last, cardiolipin synthase catalyzes the synthesis of cardiolipin by transferring a phosphatidyl group from a second CDP-diacylglycerol to PG. It requires a divalent metal cation cofactor.

Proteins:
Glycerol-3-phosphate dehydrogenase [NAD(+)], cytoplasmic (GPD1, P21695); 1-Acyl-sn-glycerol-3-phosphate acyltransferase epsilon (AGPAT5, Q9NUQ2); Phosphatidate cytidylyltransferase 2 (CDS2, O95674); CDP-diacylglycerol--glycerol-3-phosphate 3-phosphatidyltransferase, mitochondrial (PGS1, Q32NB8); Phosphatidylglycerophosphatase and protein-tyrosine phosphatase 1 (PTPMT1, Q8WUK0); Cardiolipin synthase (CRLS1, Q9UJA2); Glycerol-3-phosphate acyltransferase

Genes in the diagram:
GPAM

Metabolites:
CDP-DG(22:6(4Z,7Z,10Z,13Z,16Z,19Z)/22:6(4Z,7Z,10Z,13Z,16Z,19Z)); Coenzyme A; Cytidine monophosphate; Cytidine triphosphate; Dihydroxyacetone phosphate; Eicosatrienoyl-CoA; Glycerol 3-phosphate; Hydrogen Ion; NAD; NADH; Osbondoyl-CoA; PG(16:0/16:0); Phosphate; Pyrophosphate; Water

Reactions among these elements:
1. Dihydroxyacetone phosphate + NADH => Glycerol 3-phosphate + NAD; catalyst: Glycerol-3-phosphate dehydrogenase [NAD(+)], cytoplasmic (GPD1)

References:
PMID 16678169, PMID 21173190, PMID 22409430, PMID 18238778, PMID 24549054, PMID 7772607, PMID 14702039, PMID 17974005